AGORA2 Enterococcus faecalis Ned10: Ubiquinone and other terpenoid-quinone biosynthesis
Organism: Enterococcus faecalis Ned10
24 reactions and 10 genes.

reaction | equation | compartment | EC | gene rule | PMID
CHRPL: Chorismate pyruvate lyase | chorismate -> 4-hydroxybenzoate + Pyruvate | cytosol | 4.1.3.40 | - | -
HBZOPT: Hydroxybenzoate octaprenyltransferase | 4-hydroxybenzoate + all-trans-Octaprenyl diphosphate -> 3-Octaprenyl-4-hydroxybenzoate + Diphosphate | cytosol | 2.5.1.39 | - | -
OPHBDC: Octaprenyl-hydroxybenzoate decarboxylase | 3-Octaprenyl-4-hydroxybenzoate + H+ -> 2-Octaprenylphenol + CO2 | cytosol | 4.1.1.- | - | -
OPHHX3: 2-Octaprenylphenol hydroxylase (anaerobic) | 2-Octaprenylphenol + 2 ATP + 3 H2O + NAD+ -> 2-Octaprenyl-6-hydroxyphenol + 2 ADP + 3 H+ + NADH + 2 phosphate | cytosol | - | - | -
OHPHM: 2-octaprenyl-6-hydroxyphenol methylase | 2-Octaprenyl-6-hydroxyphenol + S-Adenosyl-L-methionine -> 2-Octaprenyl-6-methoxyphenol + S-Adenosyl-L-homocysteine + H+ | cytosol | 2.1.1.222, 2.1.1.64 | - | -
OMPHHX3: 2-octaprenyl-6-methoxyphenol hydroxylase (anaerobic) | 2-Octaprenyl-6-methoxyphenol + 2 ATP + 3 H2O + NAD+ -> 2-Octaprenyl-6-methoxy-1,4-benzoquinol + 2 ADP + 3 H+ + NADH + 2 phosphate | cytosol | 1.14.13.- | - | -
OMBZLM: 2-Octaprenyl-6-methoxy-benzoquinol methylase | 2-Octaprenyl-6-methoxy-1,4-benzoquinol + S-Adenosyl-L-methionine -> 2-Octaprenyl-3-methyl-6-methoxy- 1,4-benzoquinol + S-Adenosyl-L-homocysteine + H+ | cytosol | 2.1.1.201 | - | -
OMMBLHX3: 2-Octaprenyl-3-methyl-6-methoxy-1,4-benzoquinol hydroxylase (anaerobic) | 2-Octaprenyl-3-methyl-6-methoxy- 1,4-benzoquinol + 2 ATP + 3 H2O + NAD+ -> 2-Octaprenyl-3-methyl-5-hydroxy-6-methoxy-1,4-benzoquinol + 2 ADP + 3 H+ + NADH + 2 phosphate | cytosol | 1.14.13.- | - | -
DMQMT: 3-Dimethylubiquinonol 3-methyltransferase | 2-Octaprenyl-3-methyl-5-hydroxy-6-methoxy-1,4-benzoquinol + S-Adenosyl-L-methionine -> S-Adenosyl-L-homocysteine + H+ + Ubiquinol-8 | cytosol | 2.1.1.64 | - | -
AMMQT72: S-adenosylmethione,2-demthylmenaquinone methyltransferase (menaquinone 7) | S-Adenosyl-L-homocysteine + Menaquinol 7 + NADP+ -> 2-Demethylmenaquinone 7 + S-Adenosyl-L-methionine + NADPH | cytosol | - | - | -
DHNAOT7: 1,4-dihydroxy-2-naphthoate polyprenyltransferase | 2-Demethylmenaquinone 7 + CO2 + NADH + Diphosphate -> 1,4-Dihydroxy-2-naphthoate + all-trans-Heptaprenyl diphosphate + NAD+ | cytosol | 2.5.1.74 | - | -
DHNAOT: 1,4-dihydroxy-2-naphthoate octaprenyltransferase | 1,4-Dihydroxy-2-naphthoate + all-trans-Octaprenyl diphosphate -> 2-Demethylmenaquinone 8 + CO2 + H+ + Diphosphate | cytosol | - | 1158657.3.1900.peg or 1158657.3.2957.peg | -
AMMQT8r: S-adenosylmethione:2-demthylmenaquinone methyltransferase (menaquinone 8) | 2-Demethylmenaquinone 8 + S-Adenosyl-L-methionine <-> S-Adenosyl-L-homocysteine + H+ + Menaquinone 8 | cytosol | - | - | -
DHNAOT4: 1,4-dihydroxy-2-naphthoate octaprenyltransferase | 1,4-Dihydroxy-2-naphthoate + H+ + all-trans-Octaprenyl diphosphate -> 2-Demethylmenaquinol 8 + CO2 + Diphosphate | cytosol | 2.5.1.74 | - | -
AMMQLT8: S-adenosylmethione:2-demthylmenaquinole methyltransferase (menaquinone 8) | 2-Demethylmenaquinol 8 + S-Adenosyl-L-methionine -> S-Adenosyl-L-homocysteine + H+ + Menaquinol 8 | cytosol | 2.1.1.163 | - | -
2S6HCC: 2 succinyl 6 hydroxy 2 4 cyclohexadiene 1 carboxylate synthase | 2-Oxoglutarate + H+ + Isochorismate <-> 2-Succinyl-6-hydroxy-2,4-cyclohexadiene-1-carboxylate + CO2 + Pyruvate | cytosol | 4.2.99.20, 2.2.1.9 | - | -
SUCBZS: O-succinylbenzoate-CoA synthase | 2-Succinyl-6-hydroxy-2,4-cyclohexadiene-1-carboxylate -> H2O + o-Succinylbenzoate | cytosol | 4.2.1.- | 1158657.3.452.peg | -
SUCBZL: o-succinylbenzoate-CoA ligase | ATP + CoA + o-Succinylbenzoate -> AMP + Diphosphate + O-Succinylbenzoyl-CoA | cytosol | 6.2.1.26 | 1158657.3.448.peg | -
DHNAS: 1,4-dihydroxy-2-naphthoyl-CoA synthase | H+ + O-Succinylbenzoyl-CoA -> 1,4-Dihydroxy-2-naphthoyl-CoA + H2O | cytosol | - | UM7_RS06370 | -
NCOAH: 1,4-dihydroxy-2-naphthoyl-CoA hydrolase | 1,4-Dihydroxy-2-naphthoyl-CoA + H2O -> CoA + 1,4-Dihydroxy-2-naphthoate + H+ | cytosol | - | 1158657.3.446.peg | -
NPHS: naphthoate synthase | O-Succinylbenzoyl-CoA -> CoA + 1,4-Dihydroxy-2-naphthoate | cytosol | 4.1.3.36 | 1158657.3.447.peg | -
ICHORS: isochorismate synthase | chorismate <-> Isochorismate | cytosol | 5.4.99.6 | 1158657.3.449.peg | -
SEPHCHS: 2-succinyl-5-enolpyruvyl-6-hydroxy-3-cyclohexene-1-carboxylic-acid synthase | 2-Oxoglutarate + H+ + Isochorismate -> 2-Succinyl-5-enolpyruvyl-6-hydroxy-3-cyclohexene-1-carboxylate + CO2 | cytosol | 2.2.1.9 | 1158657.3.450.peg | -
SHCHCS3: 2-succinyl-6-hydroxy-2,4-cyclohexadiene-1-carboxylate synthase | 2-Succinyl-5-enolpyruvyl-6-hydroxy-3-cyclohexene-1-carboxylate -> 2-Succinyl-6-hydroxy-2,4-cyclohexadiene-1-carboxylate + Pyruvate | cytosol | 4.2.99.20 | 1158657.3.451.peg | -

Genes: 1158657.3.1900.peg, 1158657.3.2957.peg, UM7_RS06370, 1158657.3.449.peg, 1158657.3.446.peg, 1158657.3.447.peg, 1158657.3.450.peg, 1158657.3.451.peg, 1158657.3.448.peg, 1158657.3.452.peg